One subsystem of AGORA2 Escherichia coli KTE218, a genome-scale metabolic model of Escherichia coli KTE218, version 2.01: 6 reactions and 2 genes.

- Cholate + NAD+ ⇌ 3alpha,12alpha-Dihydroxy-7-oxo-5beta-cholanate + H+ + NADH in the cytosol. 7-alpha-hydroxysteroid dehydrogenase, no gene assigned.
- Cholate [periplasm] + NAD+ [cytosol] ⇌ 3alpha,12alpha-Dihydroxy-7-oxo-5beta-cholanate [periplasm] + H+ [cytosol] + NADH [cytosol]. 7-alpha hydroxysteroid dehydrogenase, NAD+ dependent, cholate specific, periplasmatic, no gene assigned.
- chenodeoxycholate [periplasm] + NAD+ [cytosol] ⇌ 7-Dehydrochenodeoxycholate [periplasm] + H+ [cytosol] + NADH [cytosol]. 7-alpha hydroxysteroid dehydrogenase, NAD+ dependent, chenodeoxycholate specific, periplasmatic, no gene assigned.
- Glycodeoxycholic Acid + H2O → deoxycholic acid + Glycine + H+ in the periplasm. Glycodeoxycholate hydrolysis by bile salt hydrolase (EC 3.5.1.24), periplasmatic, no gene assigned.
- 3alpha,7alpha,12alpha,24-Tetrahydroxy-5beta-cholestanoyl-CoA + NAD+ ⇌ 3alpha,7alpha,12alpha-trihydroxy-24-oxo-5beta-cholestan-26-oyl-CoA(4-) + H+ + NADH in the cytosol. rxn03289, encoded by A17A_RS07770 or A17A_RS00055.
- H2O + Taurodeoxycholic acid → deoxycholic acid + Taurine in the periplasm. Taurodeoxycholate hydrolysis by bile salt hydrolase (EC 3.5.1.24), periplasmatic, no gene assigned.

Genes: A17A_RS07770, A17A_RS00055

Subsystem: Bile acid metabolism